# Cardiolipin Biosynthesis CL(18:1(9Z)/18:2(9Z,12Z)/20:4(5Z,8Z,11Z,14Z)/18:2(9Z,12Z)) (SMP0094584, PW095605)

Organism: Rattus norvegicus
Category: Metabolic

## Reactions
1. NADH + Dihydroxyacetone phosphate + Hydrogen Ion => NAD + Glycerol 3-phosphate; enzyme: Glycerol-3-phosphate dehydrogenase [NAD(+)], cytoplasmic (Gpd1l)
2. Oleoyl-CoA + Glycerol 3-phosphate => Coenzyme A + LPA(18:1(9Z)/0:0); enzyme: Glycerol-3-phosphate acyltransferase 2, mitochondrial (Gpat2)
3. Linoleoyl-CoA + LPA(18:1(9Z)/0:0) => Coenzyme A + PA(18:1(9Z)/18:2(9Z,12Z)); enzyme: 1-acylglycerol-3-phosphate O-acyltransferase 1
4. Transport: PA(18:1(9Z)/18:2(9Z,12Z)) [Mitochondrial Outer Membrane] => PA(18:1(9Z)/18:2(9Z,12Z)) [Mitochondrial Inner Membrane]
5. Cytidine triphosphate + PA(18:1(9Z)/18:2(9Z,12Z)) => CDP-DG(18:1(9Z)/18:2(9Z,12Z)) + Pyrophosphate; enzyme: Phosphatidate cytidylyltransferase (Cds2); EC 2.7.7.41
6. CDP-DG(18:1(9Z)/18:2(9Z,12Z)) + Glycerol 3-phosphate => Cytidine monophosphate + PGP(18:1(9Z)/18:2(9Z,12Z)); enzyme: CDP-diacylglycerol--glycerol-3-phosphate 3-phosphatidyltransferase (Pgs1); EC 2.7.8.5
7. Water + PGP(18:1(9Z)/18:2(9Z,12Z)) => PG(18:1(9Z)/18:2(9Z,12Z)) + Phosphate; enzyme: Phosphatidylglycerophosphatase and protein-tyrosine phosphatase 1 (Ptpmt1)
8. PG(18:1(9Z)/18:2(9Z,12Z)) + CDP-DG(20:4(5Z,8Z,11Z,14Z)/18:2(9Z,12Z)) => Cytidine monophosphate + CL(18:1(9Z)/18:2(9Z,12Z)/20:4(5Z,8Z,11Z,14Z)/18:2(9Z,12Z)); enzyme: Cardiolipin synthase (CMP-forming) (Crls1)

## Linked pathways
Glycolysis via Dihydroxyacetone phosphate

## Proteins
Phosphatidate cytidylyltransferase (Cds2, G3V8W2); Phosphatidylglycerophosphatase and protein-tyrosine phosphatase 1 (Ptpmt1, G3V7B6); CDP-diacylglycerol--glycerol-3-phosphate 3-phosphatidyltransferase (Pgs1, D4A5W8); Cardiolipin synthase (CMP-forming) (Crls1, Q5U2V5); Glycerol-3-phosphate dehydrogenase [NAD(+)] (Gpd1l, D3ZAP9); Glycerol-3-phosphate acyltransferase 2, mitochondrial (Gpat2, D3ZI76); 1-acylglycerol-3-phosphate O-acyltransferase 1

## Metabolites
CDP-DG(18:1(9Z)/18:2(9Z,12Z)); CDP-DG(20:4(5Z,8Z,11Z,14Z)/18:2(9Z,12Z)); CL(18:1(9Z)/18:2(9Z,12Z)/20:4(5Z,8Z,11Z,14Z)/18:2(9Z,12Z)); Coenzyme A; Cytidine monophosphate; Cytidine triphosphate; Dihydroxyacetone phosphate; Glycerol 3-phosphate; Hydrogen Ion; LPA(18:1(9Z)/0:0); Linoleoyl-CoA; NAD; NADH; Oleoyl-CoA; PA(18:1(9Z)/18:2(9Z,12Z)); PG(18:1(9Z)/18:2(9Z,12Z)); PGP(18:1(9Z)/18:2(9Z,12Z)); Phosphate; Pyrophosphate; Water

## Summary
Cardiolipin (CL) is an important component of the inner mitochondrial membrane where it constitutes about 20% of the total lipid composition. It is essential for the optimal function of numerous enzymes that are involved in mitochondrial energy metabolism (Wikipedia). Cardiolipin biosynthesis occurs mainly in the mitochondria, but there also exists an alternative synthesis route for CDP-diacylglycerol that takes place in the endoplasmic reticulum. This second route may supplement this pathway. All membrane-localized enzymes are coloured dark green in the image. First, dihydroxyacetone phosphate (or glycerone phosphate) from glycolysis is used by the cytosolic enzyme glycerol-3-phosphate dehydrogenase [NAD(+)] to synthesize sn-glycerol 3-phosphate. Second, the mitochondrial outer membrane enzyme glycerol-3-phosphate acyltransferase esterifies an acyl-group to the sn-1 position of sn-glycerol 3-phosphate to form 1-acyl-sn-glycerol 3-phosphate (lysophosphatidic acid or LPA). Third, the enzyme 1-acyl-sn-glycerol-3-phosphate acyltransferase converts LPA into phosphatidic acid (PA or 1,2-diacyl-sn-glycerol 3-phosphate) by esterifying an acyl-group to the sn-2 position of the glycerol backbone. PA is then transferred to the inner mitochondrial membrane to continue cardiolipin synthesis. Fourth, magnesium-dependent phosphatidate cytidylyltransferase catalyzes the conversion of PA into CDP-diacylglycerol. Fifth, CDP-diacylglycerol--glycerol-3-phosphate 3-phosphatidyltransferase synthesizes phosphatidylglycerophosphate (PGP). Sixth, phosphatidylglycerophosphatase and protein-tyrosine phosphatase dephosphorylates PGP to form phosphatidylglycerol (PG). Last, cardiolipin synthase catalyzes the synthesis of cardiolipin by transferring a phosphatidyl group from a second CDP-diacylglycerol to PG. It requires a divalent metal cation cofactor.